Nitrogen metabolism in Escherichia coli E1167
Subsystem of AGORA2 Escherichia coli E1167, a genome-scale metabolic model of Escherichia coli E1167, version 2.01. It holds 7 reactions and 7 genes.

1. carbamate hydro-lyase (CBMTHL), EC 4.2.1.104
   Cyanate + H2O -> Carbamate  (cytosol)
   Genes: WP_000616241.1 or ERBG_RS07770

2. carbamate hydro-lyase (CBMTHL2), EC 4.2.1.104
   Carbamate + 2 H+ <-> CO2 + Ammonium  (cytosol)
   Genes: ERBG_RS07770 or WP_000616241.1

3. Cyanate C-N-lyase (CYNTCNL)
   Cyanate + H+ + Bicarbonate <-> Carbamate + CO2  (cytosol)
   Genes: ERBG_RS07770 or WP_000616241.1

4. NADH:hydroxylamine oxidoreductase (HAMNOR)
   H2O + NAD+ + Ammonium <-> 2 H+ + Hydroxylamine + NADH  (cytosol)
   Genes: WP_000458817.1 or ERBG_RS03480

5. nitric oxide dioxygenase (NODOx), EC 1.14.12.17
   NADH + 2 Nitric oxide + 2 O2 -> H+ + NAD+ + 2 Nitrate  (cytosol)
   Genes: 656372.3.1907_88.peg

6. nitric oxide dioxygenase (NODOy), EC 1.14.12.17
   NADPH + 2 Nitric oxide + 2 O2 -> H+ + NADP+ + 2 Nitrate  (cytosol)
   Genes: 656372.3.1907_88.peg

7. Ureidoglycolate hydrolase (UGLYCH), EC 3.5.3.19
   H2O + 2 H+ + (-)-Ureidoglycolate -> CO2 + glyoxylate + 2 Ammonium  (cytosol)
   Genes: ERBG_RS06975 or WP_000776395.1